miBC2022_Anaerotardibacter_muris_CLA_AA_M13-draft (thh32/MiMiC2): choline biosynthesis III
Organism: an organism or community that the file does not name
6 reactions and 2 genes.

- CTP + Phosphocholine ⇌ PPi + CDPcholine in the cytosol. CTP:choline-phosphate cytidylyltransferase (EC 2.7.7.15), encoded by NODE_2_length_297936_cov_54.711142_208954_207389.
- CDPcholine + 1,2-Diacyl-sn-glycerol → H+ + CMP + Lecithin in the cytosol. CDP-choline:1,2-diacyl-sn-glycerol cholinephosphotransferase (EC 2.7.8.2, 2.7.8.16), encoded by NODE_5_length_169996_cov_67.907809_14813_15817.
- CDPcholine + 1-Alkyl-2-acetyl-sn-glycerol ⇌ H+ + CMP + 2-Acetyl-1-alkyl-sn-glycero-3-phosphocholine in the cytosol. CDP-choline:1-alkyl-2-acetylglycerol cholinephosphotransferase (EC 2.7.8.2, 2.7.8.16), encoded by NODE_5_length_169996_cov_67.907809_14813_15817.
- CDPcholine + 1-Alkyl-2-acylglycerol ⇌ H+ + CMP + 1-Radyl-2-acyl-sn-glycero-3-phosphocholine in the cytosol. rxn07266 (EC 2.7.8.2, 2.7.8.16), encoded by NODE_5_length_169996_cov_67.907809_14813_15817.
- CTP + 2-Trimethylaminoethylphosphonate ⇌ PPi + CMP-2-trimethylaminoethylphosphonate in the cytosol. CTP:choline-phosphate cytidylyltransferase (EC 2.7.7.15), encoded by NODE_2_length_297936_cov_54.711142_208954_207389.
- CMP-2-trimethylaminoethylphosphonate + 1,2-Diacyl-sn-glycerol ⇌ H+ + CMP + Diacylglyceryl-2-trimethylaminoethylphosphonate in the cytosol. CMP-N-trimethyl-2-aminoethylphosphonate:1,2-diacylglycerol cholinephosphotransferase (EC 2.7.8.2, 2.7.8.16), encoded by NODE_5_length_169996_cov_67.907809_14813_15817.

Genes: NODE_2_length_297936_cov_54.711142_208954_207389, NODE_5_length_169996_cov_67.907809_14813_15817